One subsystem of Galagan2015 (erolkavvas/iEK1011_materials), a genome-scale metabolic model of Mycobacterium tuberculosis H37Rv: 27 reactions and 67 genes (part 1 of 2).

1. acyl-CoA dehydrogenase fadE1-36 AND enoyl-CoA hydratase/isomerase echA1-21 AND 3-hydroxyacyl-CoA dehydrogenase fadB2-5 AND acetyl-CoA C-acetyltransferase fadA2-6
   OCTACOSANOYL_COA + COA + FAD + NAD -> ACCOA + FADH2 + NADH + HEXACOSANOYL_COA  (cytoplasm)
   Genes: (fadE1 [Rv0131c] or fadE2 [Rv0154c] or Rv0215c or fadE4 [Rv0231] or fadE5 [Rv0244c] or fadE6 [Rv0271c] or fadE7 [Rv0400c] or fadE9 [Rv0752c] or fadE10 [Rv0873] or fadE12 [Rv0972c] or fadE13 [Rv0975c] or mbtN [Rv1346] or fadE15 [Rv1467c] or fadE16 [Rv1679] or fadE18 [Rv1933c] or fadE17 [Rv1934c] or fadE20 [Rv2724c] or fadE21 [Rv2789c] or fadE22 [Rv3061c] or fadE24 [Rv3139] or fadE23 [Rv3140] or fadE25 [Rv3274c] or fadE26 [Rv3504] or fadE27 [Rv3505] or fadE29 [Rv3543c] or fadE28 [Rv3544c] or fadE30 [Rv3560c] or fadE31 [Rv3562] or fadE32 [Rv3563] or fadE33 [Rv3564] or fadE34 [Rv3573c] or fadE36 [Rv3761c] or fadE35 [Rv3797] or fadE8 [Rv0672] or fadE19 [Rv2500c]) and (echA1 [Rv0222] or echA2 [Rv0456c] or echA3 [Rv0632c] or echA4 [Rv0673] or echA5 [Rv0675] or echA7 [Rv0971c] or echA8 [Rv1070c] or echA9 [Rv1071c] or echA11 [Rv1141c] or echA10 [Rv1142c] or echA12 [Rv1472] or echA13 [Rv1935c] or echA14 [Rv2486] or echA15 [Rv2679] or echA16 [Rv2831] or echA17 [Rv3039c] or echA19 [Rv3516] or echA20 [Rv3550] or echA21 [Rv3774] or echA6 [Rv0905] or Rv3374 or echA18 [Rv3373]) and (fadB2 [Rv0468] or fadB3 [Rv1715] or fadB5 [Rv1912c] or fadB4 [Rv3141]) and (fadA2 [Rv0243] or fadA3 [Rv1074c] or fadA5 [Rv3546] or fadA6 [Rv3556c] or fadA4 [Rv1323] or Rv0859)

2. acyl-CoA dehydrogenase fadE1-36 AND enoyl-CoA hydratase/isomerase echA1-21 AND 3-hydroxyacyl-CoA dehydrogenase fadB2-5 AND acetyl-CoA C-acetyltransferase fadA2-7
   COA + FAD + HEXACOSANOYL_COA + NAD -> ACCOA + TETRACOSANOYL_COA + FADH2 + NADH  (cytoplasm)
   Genes: (fadE1 [Rv0131c] or fadE2 [Rv0154c] or Rv0215c or fadE4 [Rv0231] or fadE5 [Rv0244c] or fadE6 [Rv0271c] or fadE7 [Rv0400c] or fadE9 [Rv0752c] or fadE10 [Rv0873] or fadE12 [Rv0972c] or fadE13 [Rv0975c] or mbtN [Rv1346] or fadE15 [Rv1467c] or fadE16 [Rv1679] or fadE18 [Rv1933c] or fadE17 [Rv1934c] or fadE20 [Rv2724c] or fadE21 [Rv2789c] or fadE22 [Rv3061c] or fadE24 [Rv3139] or fadE23 [Rv3140] or fadE25 [Rv3274c] or fadE26 [Rv3504] or fadE27 [Rv3505] or fadE29 [Rv3543c] or fadE28 [Rv3544c] or fadE30 [Rv3560c] or fadE31 [Rv3562] or fadE32 [Rv3563] or fadE33 [Rv3564] or fadE34 [Rv3573c] or fadE36 [Rv3761c] or fadE35 [Rv3797] or fadE8 [Rv0672] or fadE19 [Rv2500c]) and (echA1 [Rv0222] or echA2 [Rv0456c] or echA3 [Rv0632c] or echA4 [Rv0673] or echA5 [Rv0675] or echA7 [Rv0971c] or echA8 [Rv1070c] or echA9 [Rv1071c] or echA11 [Rv1141c] or echA10 [Rv1142c] or echA12 [Rv1472] or echA13 [Rv1935c] or echA14 [Rv2486] or echA15 [Rv2679] or echA16 [Rv2831] or echA17 [Rv3039c] or echA19 [Rv3516] or echA20 [Rv3550] or echA21 [Rv3774] or echA6 [Rv0905] or Rv3374 or echA18 [Rv3373]) and (fadB2 [Rv0468] or fadB3 [Rv1715] or fadB5 [Rv1912c] or fadB4 [Rv3141]) and (fadA2 [Rv0243] or fadA3 [Rv1074c] or fadA5 [Rv3546] or fadA6 [Rv3556c] or fadA4 [Rv1323] or Rv0859)

3. acyl-CoA dehydrogenase fadE1-36 AND enoyl-CoA hydratase/isomerase echA1-21 AND 3-hydroxyacyl-CoA dehydrogenase fadB2-5 AND acetyl-CoA C-acetyltransferase fadA2-8
   TETRACOSANOYL_COA + COA + FAD + NAD -> ACCOA + FADH2 + NADH + DOCOSANOYL_COA  (cytoplasm)
   Genes: (fadE1 [Rv0131c] or fadE2 [Rv0154c] or Rv0215c or fadE4 [Rv0231] or fadE5 [Rv0244c] or fadE6 [Rv0271c] or fadE7 [Rv0400c] or fadE9 [Rv0752c] or fadE10 [Rv0873] or fadE12 [Rv0972c] or fadE13 [Rv0975c] or mbtN [Rv1346] or fadE15 [Rv1467c] or fadE16 [Rv1679] or fadE18 [Rv1933c] or fadE17 [Rv1934c] or fadE20 [Rv2724c] or fadE21 [Rv2789c] or fadE22 [Rv3061c] or fadE24 [Rv3139] or fadE23 [Rv3140] or fadE25 [Rv3274c] or fadE26 [Rv3504] or fadE27 [Rv3505] or fadE29 [Rv3543c] or fadE28 [Rv3544c] or fadE30 [Rv3560c] or fadE31 [Rv3562] or fadE32 [Rv3563] or fadE33 [Rv3564] or fadE34 [Rv3573c] or fadE36 [Rv3761c] or fadE35 [Rv3797] or fadE8 [Rv0672] or fadE19 [Rv2500c]) and (echA1 [Rv0222] or echA2 [Rv0456c] or echA3 [Rv0632c] or echA4 [Rv0673] or echA5 [Rv0675] or echA7 [Rv0971c] or echA8 [Rv1070c] or echA9 [Rv1071c] or echA11 [Rv1141c] or echA10 [Rv1142c] or echA12 [Rv1472] or echA13 [Rv1935c] or echA14 [Rv2486] or echA15 [Rv2679] or echA16 [Rv2831] or echA17 [Rv3039c] or echA19 [Rv3516] or echA20 [Rv3550] or echA21 [Rv3774] or echA6 [Rv0905] or Rv3374 or echA18 [Rv3373]) and (fadB2 [Rv0468] or fadB3 [Rv1715] or fadB5 [Rv1912c] or fadB4 [Rv3141]) and (fadA2 [Rv0243] or fadA3 [Rv1074c] or fadA5 [Rv3546] or fadA6 [Rv3556c] or fadA4 [Rv1323] or Rv0859)

4. acyl-CoA dehydrogenase fadE1-36 AND enoyl-CoA hydratase/isomerase echA1-21 AND 3-hydroxyacyl-CoA dehydrogenase fadB2-5 AND acetyl-CoA C-acetyltransferase fadA2-9
   COA + FAD + NAD + DOCOSANOYL_COA -> EICOSANOYL_COA + ACCOA + FADH2 + NADH  (cytoplasm)
   Genes: (fadE1 [Rv0131c] or fadE2 [Rv0154c] or Rv0215c or fadE4 [Rv0231] or fadE5 [Rv0244c] or fadE6 [Rv0271c] or fadE7 [Rv0400c] or fadE9 [Rv0752c] or fadE10 [Rv0873] or fadE12 [Rv0972c] or fadE13 [Rv0975c] or mbtN [Rv1346] or fadE15 [Rv1467c] or fadE16 [Rv1679] or fadE18 [Rv1933c] or fadE17 [Rv1934c] or fadE20 [Rv2724c] or fadE21 [Rv2789c] or fadE22 [Rv3061c] or fadE24 [Rv3139] or fadE23 [Rv3140] or fadE25 [Rv3274c] or fadE26 [Rv3504] or fadE27 [Rv3505] or fadE29 [Rv3543c] or fadE28 [Rv3544c] or fadE30 [Rv3560c] or fadE31 [Rv3562] or fadE32 [Rv3563] or fadE33 [Rv3564] or fadE34 [Rv3573c] or fadE36 [Rv3761c] or fadE35 [Rv3797] or fadE8 [Rv0672] or fadE19 [Rv2500c]) and (echA1 [Rv0222] or echA2 [Rv0456c] or echA3 [Rv0632c] or echA4 [Rv0673] or echA5 [Rv0675] or echA7 [Rv0971c] or echA8 [Rv1070c] or echA9 [Rv1071c] or echA11 [Rv1141c] or echA10 [Rv1142c] or echA12 [Rv1472] or echA13 [Rv1935c] or echA14 [Rv2486] or echA15 [Rv2679] or echA16 [Rv2831] or echA17 [Rv3039c] or echA19 [Rv3516] or echA20 [Rv3550] or echA21 [Rv3774] or echA6 [Rv0905] or Rv3374 or echA18 [Rv3373]) and (fadB2 [Rv0468] or fadB3 [Rv1715] or fadB5 [Rv1912c] or fadB4 [Rv3141]) and (fadA2 [Rv0243] or fadA3 [Rv1074c] or fadA5 [Rv3546] or fadA6 [Rv3556c] or fadA4 [Rv1323] or Rv0859)

5. acyl-CoA dehydrogenase fadE1-36 AND enoyl-CoA hydratase/isomerase echA1-21 AND 3-hydroxyacyl-CoA dehydrogenase fadB2-5 AND acetyl-CoA C-acetyltransferase fadA2-10
   EICOSANOYL_COA + COA + FAD + NAD -> ACCOA + OCTADECANOYL_COA + FADH2 + NADH  (cytoplasm)
   Genes: (fadE1 [Rv0131c] or fadE2 [Rv0154c] or Rv0215c or fadE4 [Rv0231] or fadE5 [Rv0244c] or fadE6 [Rv0271c] or fadE7 [Rv0400c] or fadE9 [Rv0752c] or fadE10 [Rv0873] or fadE12 [Rv0972c] or fadE13 [Rv0975c] or mbtN [Rv1346] or fadE15 [Rv1467c] or fadE16 [Rv1679] or fadE18 [Rv1933c] or fadE17 [Rv1934c] or fadE20 [Rv2724c] or fadE21 [Rv2789c] or fadE22 [Rv3061c] or fadE24 [Rv3139] or fadE23 [Rv3140] or fadE25 [Rv3274c] or fadE26 [Rv3504] or fadE27 [Rv3505] or fadE29 [Rv3543c] or fadE28 [Rv3544c] or fadE30 [Rv3560c] or fadE31 [Rv3562] or fadE32 [Rv3563] or fadE33 [Rv3564] or fadE34 [Rv3573c] or fadE36 [Rv3761c] or fadE35 [Rv3797] or fadE8 [Rv0672] or fadE19 [Rv2500c]) and (echA1 [Rv0222] or echA2 [Rv0456c] or echA3 [Rv0632c] or echA4 [Rv0673] or echA5 [Rv0675] or echA7 [Rv0971c] or echA8 [Rv1070c] or echA9 [Rv1071c] or echA11 [Rv1141c] or echA10 [Rv1142c] or echA12 [Rv1472] or echA13 [Rv1935c] or echA14 [Rv2486] or echA15 [Rv2679] or echA16 [Rv2831] or echA17 [Rv3039c] or echA19 [Rv3516] or echA20 [Rv3550] or echA21 [Rv3774] or echA6 [Rv0905] or Rv3374 or echA18 [Rv3373]) and (fadB2 [Rv0468] or fadB3 [Rv1715] or fadB5 [Rv1912c] or fadB4 [Rv3141]) and (fadA2 [Rv0243] or fadA3 [Rv1074c] or fadA5 [Rv3546] or fadA6 [Rv3556c] or fadA4 [Rv1323] or Rv0859)

6. acyl-CoA dehydrogenase fadE1-36 AND enoyl-CoA hydratase/isomerase echA1-21 AND 3-hydroxyacyl-CoA dehydrogenase fadB2-5 AND acetyl-CoA C-acetyltransferase fadA2-11
   OCTADECANOYL_COA + COA + FAD + NAD -> ACCOA + FADH2 + HEXADECANOYL_COA + NADH  (cytoplasm)
   Genes: (fadE1 [Rv0131c] or fadE2 [Rv0154c] or Rv0215c or fadE4 [Rv0231] or fadE5 [Rv0244c] or fadE6 [Rv0271c] or fadE7 [Rv0400c] or fadE9 [Rv0752c] or fadE10 [Rv0873] or fadE12 [Rv0972c] or fadE13 [Rv0975c] or mbtN [Rv1346] or fadE15 [Rv1467c] or fadE16 [Rv1679] or fadE18 [Rv1933c] or fadE17 [Rv1934c] or fadE20 [Rv2724c] or fadE21 [Rv2789c] or fadE22 [Rv3061c] or fadE24 [Rv3139] or fadE23 [Rv3140] or fadE25 [Rv3274c] or fadE26 [Rv3504] or fadE27 [Rv3505] or fadE29 [Rv3543c] or fadE28 [Rv3544c] or fadE30 [Rv3560c] or fadE31 [Rv3562] or fadE32 [Rv3563] or fadE33 [Rv3564] or fadE34 [Rv3573c] or fadE36 [Rv3761c] or fadE35 [Rv3797] or fadE8 [Rv0672] or fadE19 [Rv2500c]) and (echA1 [Rv0222] or echA2 [Rv0456c] or echA3 [Rv0632c] or echA4 [Rv0673] or echA5 [Rv0675] or echA7 [Rv0971c] or echA8 [Rv1070c] or echA9 [Rv1071c] or echA11 [Rv1141c] or echA10 [Rv1142c] or echA12 [Rv1472] or echA13 [Rv1935c] or echA14 [Rv2486] or echA15 [Rv2679] or echA16 [Rv2831] or echA17 [Rv3039c] or echA19 [Rv3516] or echA20 [Rv3550] or echA21 [Rv3774] or echA6 [Rv0905] or Rv3374 or echA18 [Rv3373]) and (fadB2 [Rv0468] or fadB3 [Rv1715] or fadB5 [Rv1912c] or fadB4 [Rv3141]) and (fadA2 [Rv0243] or fadA3 [Rv1074c] or fadA5 [Rv3546] or fadA6 [Rv3556c] or fadA4 [Rv1323] or Rv0859)

7. acyl-CoA dehydrogenase fadE1-36 AND enoyl-CoA hydratase/isomerase echA1-21 AND 3-hydroxyacyl-CoA dehydrogenase fadB2-5 AND acetyl-CoA C-acetyltransferase fadA2-12
   HEXADECANOYL_COA + COA + FAD + NAD -> ACCOA + TETRADECANOYL_COA + FADH2 + NADH  (cytoplasm)
   Genes: (fadE1 [Rv0131c] or fadE2 [Rv0154c] or Rv0215c or fadE4 [Rv0231] or fadE5 [Rv0244c] or fadE6 [Rv0271c] or fadE7 [Rv0400c] or fadE9 [Rv0752c] or fadE10 [Rv0873] or fadE12 [Rv0972c] or fadE13 [Rv0975c] or mbtN [Rv1346] or fadE15 [Rv1467c] or fadE16 [Rv1679] or fadE18 [Rv1933c] or fadE17 [Rv1934c] or fadE20 [Rv2724c] or fadE21 [Rv2789c] or fadE22 [Rv3061c] or fadE24 [Rv3139] or fadE23 [Rv3140] or fadE25 [Rv3274c] or fadE26 [Rv3504] or fadE27 [Rv3505] or fadE29 [Rv3543c] or fadE28 [Rv3544c] or fadE30 [Rv3560c] or fadE31 [Rv3562] or fadE32 [Rv3563] or fadE33 [Rv3564] or fadE34 [Rv3573c] or fadE36 [Rv3761c] or fadE35 [Rv3797] or fadE8 [Rv0672] or fadE19 [Rv2500c]) and (echA1 [Rv0222] or echA2 [Rv0456c] or echA3 [Rv0632c] or echA4 [Rv0673] or echA5 [Rv0675] or echA7 [Rv0971c] or echA8 [Rv1070c] or echA9 [Rv1071c] or echA11 [Rv1141c] or echA10 [Rv1142c] or echA12 [Rv1472] or echA13 [Rv1935c] or echA14 [Rv2486] or echA15 [Rv2679] or echA16 [Rv2831] or echA17 [Rv3039c] or echA19 [Rv3516] or echA20 [Rv3550] or echA21 [Rv3774] or echA6 [Rv0905] or Rv3374 or echA18 [Rv3373]) and (fadB2 [Rv0468] or fadB3 [Rv1715] or fadB5 [Rv1912c] or fadB4 [Rv3141]) and (fadA2 [Rv0243] or fadA3 [Rv1074c] or fadA5 [Rv3546] or fadA6 [Rv3556c] or fadA4 [Rv1323] or Rv0859)

8. acyl-CoA dehydrogenase fadE1-36 AND enoyl-CoA hydratase/isomerase echA1-21 AND 3-hydroxyacyl-CoA dehydrogenase fadB2-5 AND acetyl-CoA C-acetyltransferase fadA2-13
   TETRADECANOYL_COA + COA + FAD + NAD -> ACCOA + FADH2 + NADH + DODECANOYL_COA  (cytoplasm)
   Genes: (fadE1 [Rv0131c] or fadE2 [Rv0154c] or Rv0215c or fadE4 [Rv0231] or fadE5 [Rv0244c] or fadE6 [Rv0271c] or fadE7 [Rv0400c] or fadE9 [Rv0752c] or fadE10 [Rv0873] or fadE12 [Rv0972c] or fadE13 [Rv0975c] or mbtN [Rv1346] or fadE15 [Rv1467c] or fadE16 [Rv1679] or fadE18 [Rv1933c] or fadE17 [Rv1934c] or fadE20 [Rv2724c] or fadE21 [Rv2789c] or fadE22 [Rv3061c] or fadE24 [Rv3139] or fadE23 [Rv3140] or fadE25 [Rv3274c] or fadE26 [Rv3504] or fadE27 [Rv3505] or fadE29 [Rv3543c] or fadE28 [Rv3544c] or fadE30 [Rv3560c] or fadE31 [Rv3562] or fadE32 [Rv3563] or fadE33 [Rv3564] or fadE34 [Rv3573c] or fadE36 [Rv3761c] or fadE35 [Rv3797] or fadE8 [Rv0672] or fadE19 [Rv2500c]) and (echA1 [Rv0222] or echA2 [Rv0456c] or echA3 [Rv0632c] or echA4 [Rv0673] or echA5 [Rv0675] or echA7 [Rv0971c] or echA8 [Rv1070c] or echA9 [Rv1071c] or echA11 [Rv1141c] or echA10 [Rv1142c] or echA12 [Rv1472] or echA13 [Rv1935c] or echA14 [Rv2486] or echA15 [Rv2679] or echA16 [Rv2831] or echA17 [Rv3039c] or echA19 [Rv3516] or echA20 [Rv3550] or echA21 [Rv3774] or echA6 [Rv0905] or Rv3374 or echA18 [Rv3373]) and (fadB2 [Rv0468] or fadB3 [Rv1715] or fadB5 [Rv1912c] or fadB4 [Rv3141]) and (fadA2 [Rv0243] or fadA3 [Rv1074c] or fadA5 [Rv3546] or fadA6 [Rv3556c] or fadA4 [Rv1323] or Rv0859)

9. acyl-CoA dehydrogenase fadE1-36 AND enoyl-CoA hydratase/isomerase echA1-21 AND 3-hydroxyacyl-CoA dehydrogenase fadB2-5 AND acetyl-CoA C-acetyltransferase fadA2-14
   COA + DODECANOYL_COA + FAD + NAD -> ACCOA + DECANOYL_COA + FADH2 + NADH  (cytoplasm)
   Genes: (fadE1 [Rv0131c] or fadE2 [Rv0154c] or Rv0215c or fadE4 [Rv0231] or fadE5 [Rv0244c] or fadE6 [Rv0271c] or fadE7 [Rv0400c] or fadE9 [Rv0752c] or fadE10 [Rv0873] or fadE12 [Rv0972c] or fadE13 [Rv0975c] or mbtN [Rv1346] or fadE15 [Rv1467c] or fadE16 [Rv1679] or fadE18 [Rv1933c] or fadE17 [Rv1934c] or fadE20 [Rv2724c] or fadE21 [Rv2789c] or fadE22 [Rv3061c] or fadE24 [Rv3139] or fadE23 [Rv3140] or fadE25 [Rv3274c] or fadE26 [Rv3504] or fadE27 [Rv3505] or fadE29 [Rv3543c] or fadE28 [Rv3544c] or fadE30 [Rv3560c] or fadE31 [Rv3562] or fadE32 [Rv3563] or fadE33 [Rv3564] or fadE34 [Rv3573c] or fadE36 [Rv3761c] or fadE35 [Rv3797] or fadE8 [Rv0672] or fadE19 [Rv2500c]) and (echA1 [Rv0222] or echA2 [Rv0456c] or echA3 [Rv0632c] or echA4 [Rv0673] or echA5 [Rv0675] or echA7 [Rv0971c] or echA8 [Rv1070c] or echA9 [Rv1071c] or echA11 [Rv1141c] or echA10 [Rv1142c] or echA12 [Rv1472] or echA13 [Rv1935c] or echA14 [Rv2486] or echA15 [Rv2679] or echA16 [Rv2831] or echA17 [Rv3039c] or echA19 [Rv3516] or echA20 [Rv3550] or echA21 [Rv3774] or echA6 [Rv0905] or Rv3374 or echA18 [Rv3373]) and (fadB2 [Rv0468] or fadB3 [Rv1715] or fadB5 [Rv1912c] or fadB4 [Rv3141]) and (fadA2 [Rv0243] or fadA3 [Rv1074c] or fadA5 [Rv3546] or fadA6 [Rv3556c] or fadA4 [Rv1323] or Rv0859)

10. acyl-CoA dehydrogenase fadE1-36 AND enoyl-CoA hydratase/isomerase echA1-21 AND 3-hydroxyacyl-CoA dehydrogenase fadB2-5 AND acetyl-CoA C-acetyltransferase fadA2-15
   DECANOYL_COA + COA + FAD + NAD -> ACCOA + FADH2 + NADH + OCTANOYL_COA  (cytoplasm)
   Genes: (fadE1 [Rv0131c] or fadE2 [Rv0154c] or Rv0215c or fadE4 [Rv0231] or fadE5 [Rv0244c] or fadE6 [Rv0271c] or fadE7 [Rv0400c] or fadE9 [Rv0752c] or fadE10 [Rv0873] or fadE12 [Rv0972c] or fadE13 [Rv0975c] or mbtN [Rv1346] or fadE15 [Rv1467c] or fadE16 [Rv1679] or fadE18 [Rv1933c] or fadE17 [Rv1934c] or fadE20 [Rv2724c] or fadE21 [Rv2789c] or fadE22 [Rv3061c] or fadE24 [Rv3139] or fadE23 [Rv3140] or fadE25 [Rv3274c] or fadE26 [Rv3504] or fadE27 [Rv3505] or fadE29 [Rv3543c] or fadE28 [Rv3544c] or fadE30 [Rv3560c] or fadE31 [Rv3562] or fadE32 [Rv3563] or fadE33 [Rv3564] or fadE34 [Rv3573c] or fadE36 [Rv3761c] or fadE35 [Rv3797] or fadE8 [Rv0672] or fadE19 [Rv2500c]) and (echA1 [Rv0222] or echA2 [Rv0456c] or echA3 [Rv0632c] or echA4 [Rv0673] or echA5 [Rv0675] or echA7 [Rv0971c] or echA8 [Rv1070c] or echA9 [Rv1071c] or echA11 [Rv1141c] or echA10 [Rv1142c] or echA12 [Rv1472] or echA13 [Rv1935c] or echA14 [Rv2486] or echA15 [Rv2679] or echA16 [Rv2831] or echA17 [Rv3039c] or echA19 [Rv3516] or echA20 [Rv3550] or echA21 [Rv3774] or echA6 [Rv0905] or Rv3374 or echA18 [Rv3373]) and (fadB2 [Rv0468] or fadB3 [Rv1715] or fadB5 [Rv1912c] or fadB4 [Rv3141]) and (fadA2 [Rv0243] or fadA3 [Rv1074c] or fadA5 [Rv3546] or fadA6 [Rv3556c] or fadA4 [Rv1323] or Rv0859)

11. acyl-CoA dehydrogenase fadE1-36 AND enoyl-CoA hydratase/isomerase echA1-21 AND 3-hydroxyacyl-CoA dehydrogenase fadB2-5 AND acetyl-CoA C-acetyltransferase fadA2-16
   COA + FAD + NAD + OCTANOYL_COA -> ACCOA + HEXANOYL_COA + FADH2 + NADH  (cytoplasm)
   Genes: (fadE1 [Rv0131c] or fadE2 [Rv0154c] or Rv0215c or fadE4 [Rv0231] or fadE5 [Rv0244c] or fadE6 [Rv0271c] or fadE7 [Rv0400c] or fadE9 [Rv0752c] or fadE10 [Rv0873] or fadE12 [Rv0972c] or fadE13 [Rv0975c] or mbtN [Rv1346] or fadE15 [Rv1467c] or fadE16 [Rv1679] or fadE18 [Rv1933c] or fadE17 [Rv1934c] or fadE20 [Rv2724c] or fadE21 [Rv2789c] or fadE22 [Rv3061c] or fadE24 [Rv3139] or fadE23 [Rv3140] or fadE25 [Rv3274c] or fadE26 [Rv3504] or fadE27 [Rv3505] or fadE29 [Rv3543c] or fadE28 [Rv3544c] or fadE30 [Rv3560c] or fadE31 [Rv3562] or fadE32 [Rv3563] or fadE33 [Rv3564] or fadE34 [Rv3573c] or fadE36 [Rv3761c] or fadE35 [Rv3797] or fadE8 [Rv0672] or fadE19 [Rv2500c]) and (echA1 [Rv0222] or echA2 [Rv0456c] or echA3 [Rv0632c] or echA4 [Rv0673] or echA5 [Rv0675] or echA7 [Rv0971c] or echA8 [Rv1070c] or echA9 [Rv1071c] or echA11 [Rv1141c] or echA10 [Rv1142c] or echA12 [Rv1472] or echA13 [Rv1935c] or echA14 [Rv2486] or echA15 [Rv2679] or echA16 [Rv2831] or echA17 [Rv3039c] or echA19 [Rv3516] or echA20 [Rv3550] or echA21 [Rv3774] or echA6 [Rv0905] or Rv3374 or echA18 [Rv3373]) and (fadB2 [Rv0468] or fadB3 [Rv1715] or fadB5 [Rv1912c] or fadB4 [Rv3141]) and (fadA2 [Rv0243] or fadA3 [Rv1074c] or fadA5 [Rv3546] or fadA6 [Rv3556c] or fadA4 [Rv1323] or Rv0859)

12. acyl-CoA dehydrogenase fadE1-36 AND enoyl-CoA hydratase/isomerase echA1-21 AND 3-hydroxyacyl-CoA dehydrogenase fadB2-5 AND acetyl-CoA C-acetyltransferase fadA2-17
   HEXANOYL_COA + COA + FAD + NAD -> ACCOA + BUTANOYL_COA + FADH2 + NADH  (cytoplasm)
   Genes: (fadE1 [Rv0131c] or fadE2 [Rv0154c] or Rv0215c or fadE4 [Rv0231] or fadE5 [Rv0244c] or fadE6 [Rv0271c] or fadE7 [Rv0400c] or fadE9 [Rv0752c] or fadE10 [Rv0873] or fadE12 [Rv0972c] or fadE13 [Rv0975c] or mbtN [Rv1346] or fadE15 [Rv1467c] or fadE16 [Rv1679] or fadE18 [Rv1933c] or fadE17 [Rv1934c] or fadE20 [Rv2724c] or fadE21 [Rv2789c] or fadE22 [Rv3061c] or fadE24 [Rv3139] or fadE23 [Rv3140] or fadE25 [Rv3274c] or fadE26 [Rv3504] or fadE27 [Rv3505] or fadE29 [Rv3543c] or fadE28 [Rv3544c] or fadE30 [Rv3560c] or fadE31 [Rv3562] or fadE32 [Rv3563] or fadE33 [Rv3564] or fadE34 [Rv3573c] or fadE36 [Rv3761c] or fadE35 [Rv3797] or fadE8 [Rv0672] or fadE19 [Rv2500c]) and (echA1 [Rv0222] or echA2 [Rv0456c] or echA3 [Rv0632c] or echA4 [Rv0673] or echA5 [Rv0675] or echA7 [Rv0971c] or echA8 [Rv1070c] or echA9 [Rv1071c] or echA11 [Rv1141c] or echA10 [Rv1142c] or echA12 [Rv1472] or echA13 [Rv1935c] or echA14 [Rv2486] or echA15 [Rv2679] or echA16 [Rv2831] or echA17 [Rv3039c] or echA19 [Rv3516] or echA20 [Rv3550] or echA21 [Rv3774] or echA6 [Rv0905] or Rv3374 or echA18 [Rv3373]) and (fadB2 [Rv0468] or fadB3 [Rv1715] or fadB5 [Rv1912c] or fadB4 [Rv3141]) and (fadA2 [Rv0243] or fadA3 [Rv1074c] or fadA5 [Rv3546] or fadA6 [Rv3556c] or fadA4 [Rv1323] or Rv0859)

13. acyl-CoA dehydrogenase fadE1-36 AND enoyl-CoA hydratase/isomerase echA1-21 AND 3-hydroxyacyl-CoA dehydrogenase fadB2-5 AND acetyl-CoA C-acetyltransferase fadA2-18
   BUTANOYL_COA + COA + FAD + NAD -> 2 ACCOA + FADH2 + NADH  (cytoplasm)
   Genes: (fadE1 [Rv0131c] or fadE2 [Rv0154c] or Rv0215c or fadE4 [Rv0231] or fadE5 [Rv0244c] or fadE6 [Rv0271c] or fadE7 [Rv0400c] or fadE9 [Rv0752c] or fadE10 [Rv0873] or fadE12 [Rv0972c] or fadE13 [Rv0975c] or mbtN [Rv1346] or fadE15 [Rv1467c] or fadE16 [Rv1679] or fadE18 [Rv1933c] or fadE17 [Rv1934c] or fadE20 [Rv2724c] or fadE21 [Rv2789c] or fadE22 [Rv3061c] or fadE24 [Rv3139] or fadE23 [Rv3140] or fadE25 [Rv3274c] or fadE26 [Rv3504] or fadE27 [Rv3505] or fadE29 [Rv3543c] or fadE28 [Rv3544c] or fadE30 [Rv3560c] or fadE31 [Rv3562] or fadE32 [Rv3563] or fadE33 [Rv3564] or fadE34 [Rv3573c] or fadE36 [Rv3761c] or fadE35 [Rv3797] or fadE8 [Rv0672] or fadE19 [Rv2500c]) and (echA1 [Rv0222] or echA2 [Rv0456c] or echA3 [Rv0632c] or echA4 [Rv0673] or echA5 [Rv0675] or echA7 [Rv0971c] or echA8 [Rv1070c] or echA9 [Rv1071c] or echA11 [Rv1141c] or echA10 [Rv1142c] or echA12 [Rv1472] or echA13 [Rv1935c] or echA14 [Rv2486] or echA15 [Rv2679] or echA16 [Rv2831] or echA17 [Rv3039c] or echA19 [Rv3516] or echA20 [Rv3550] or echA21 [Rv3774] or echA6 [Rv0905] or Rv3374 or echA18 [Rv3373]) and (fadB2 [Rv0468] or fadB3 [Rv1715] or fadB5 [Rv1912c] or fadB4 [Rv3141]) and (fadA2 [Rv0243] or fadA3 [Rv1074c] or fadA5 [Rv3546] or fadA6 [Rv3556c] or fadA4 [Rv1323] or Rv0859)

14. acyl-CoA dehydrogenase fadE1-36 AND enoyl-CoA hydratase/isomerase echA1-21 AND 3-hydroxyacyl-CoA dehydrogenase fadB2-5 AND acetyl-CoA C-acetyltransferase fadA2-19
   9_OCTADECENOYL_COA + COA + FAD + NAD -> ACCOA + FADH2 + NADH + 9_HEXADECENOYL_COA  (cytoplasm)
   Genes: (fadE1 [Rv0131c] or fadE2 [Rv0154c] or Rv0215c or fadE4 [Rv0231] or fadE5 [Rv0244c] or fadE6 [Rv0271c] or fadE7 [Rv0400c] or fadE9 [Rv0752c] or fadE10 [Rv0873] or fadE12 [Rv0972c] or fadE13 [Rv0975c] or mbtN [Rv1346] or fadE15 [Rv1467c] or fadE16 [Rv1679] or fadE18 [Rv1933c] or fadE17 [Rv1934c] or fadE20 [Rv2724c] or fadE21 [Rv2789c] or fadE22 [Rv3061c] or fadE24 [Rv3139] or fadE23 [Rv3140] or fadE25 [Rv3274c] or fadE26 [Rv3504] or fadE27 [Rv3505] or fadE29 [Rv3543c] or fadE28 [Rv3544c] or fadE30 [Rv3560c] or fadE31 [Rv3562] or fadE32 [Rv3563] or fadE33 [Rv3564] or fadE34 [Rv3573c] or fadE36 [Rv3761c] or fadE35 [Rv3797] or fadE8 [Rv0672] or fadE19 [Rv2500c]) and (echA1 [Rv0222] or echA2 [Rv0456c] or echA3 [Rv0632c] or echA4 [Rv0673] or echA5 [Rv0675] or echA7 [Rv0971c] or echA8 [Rv1070c] or echA9 [Rv1071c] or echA11 [Rv1141c] or echA10 [Rv1142c] or echA12 [Rv1472] or echA13 [Rv1935c] or echA14 [Rv2486] or echA15 [Rv2679] or echA16 [Rv2831] or echA17 [Rv3039c] or echA19 [Rv3516] or echA20 [Rv3550] or echA21 [Rv3774] or echA6 [Rv0905] or Rv3374 or echA18 [Rv3373]) and (fadB2 [Rv0468] or fadB3 [Rv1715] or fadB5 [Rv1912c] or fadB4 [Rv3141]) and (fadA2 [Rv0243] or fadA3 [Rv1074c] or fadA5 [Rv3546] or fadA6 [Rv3556c] or fadA4 [Rv1323] or Rv0859)

Subsystem: Beta oxidation